Path2Models BMID000000141922: Citrate cycle (TCA cycle)
Organism: Bifidobacterium breve (strain ACS-071-V-Sch8b)
23 reactions and 12 genes.
The model assigns no subsystems; reactions are grouped by the KEGG pathway of their KEGG reaction, so a group may be only a fragment of its pathway. Arrows are two-way because the pipeline did not curate directions.

1. oxalosuccinate carboxy-lyase (2-oxoglutarate-forming), EC 1.1.1.41, 1.1.1.42, 4.1.1.-
   H(+) + oxalatosuccinate(3-) <=> CO(2) + 2-oxoglutarate  (intracellular)
   Genes: HMPREF9228_0768

2. Isocitrate:NAD+ oxidoreductase (decarboxylating), EC 1.1.1.286, 1.1.1.41
   NAD(+) + isocitrate(3-) <=> NADH(2-) + CO(2) + 2-oxoglutarate  (intracellular)
   Genes: HMPREF9228_0768

3. 2-oxoglutarate:ferredoxin oxidoreductase (decarboxylating), EC 1.2.7.3
   2 H(+) + CO(2) + 2 reduced ferredoxin + succinyl-CoA(5-) <=> CoA + 2 oxidized ferredoxin + 2-oxoglutarate  (intracellular)
   Genes: HMPREF9228_1194

4. R00621, EC 1.2.4.2
   2 H(+) + 2-oxoglutarate + Thiamine diphosphate <=> CO(2) + 3-Carboxy-1-hydroxypropyl-ThPP  (intracellular)
   Genes: HMPREF9228_1194

5. R03316, EC 1.2.4.2
   [Dihydrolipoyllysine-residue succinyltransferase] S-succinyldihydrolipoyllysine + Thiamine diphosphate <=> 3-Carboxy-1-hydroxypropyl-ThPP + Enzyme N6-(lipoyl)lysine  (intracellular)
   Genes: HMPREF9228_1194

6. enzyme N6-(dihydrolipoyl)lysine:NAD+ oxidoreductase, EC 1.8.1.4
   H(+) + NADH(2-) + Enzyme N6-(lipoyl)lysine <=> dihydrolipoylprotein + NAD(+)  (intracellular)
   Genes: HMPREF9228_1194

7. succinyl-CoA:enzyme N6-(dihydrolipoyl)lysine S-succinyltransferase, EC 2.3.1.61
   dihydrolipoylprotein + succinyl-CoA(5-) <=> CoA + [Dihydrolipoyllysine-residue succinyltransferase] S-succinyldihydrolipoyllysine  (intracellular)
   Genes: HMPREF9228_1194

8. acetyl-CoA:enzyme N6-(dihydrolipoyl)lysine S-acetyltransferase, EC 2.3.1.12
   dihydrolipoylprotein + acetyl-CoA(4-) <=> CoA + [Dihydrolipoyllysine-residue acetyltransferase] S-acetyldihydrolipoyllysine  (intracellular)
   Genes: HMPREF9228_1194

9. R03270, EC 1.2.4.1
   H(+) + [Dihydrolipoyllysine-residue acetyltransferase] S-acetyldihydrolipoyllysine + Thiamine diphosphate <=> 2-Hydroxyethyl-ThPP + Enzyme N6-(lipoyl)lysine  (intracellular)
   Genes: HMPREF9228_1194

10. pyruvate:thiamin diphosphate acetaldehydetransferase (decarboxylating), EC 1.2.4.1, 2.2.1.6, 4.1.1.1
   H(+) + H(+) + pyruvate + Thiamine diphosphate <=> CO(2) + 2-Hydroxyethyl-ThPP  (intracellular)
   Genes: HMPREF9228_0403 or HMPREF9228_0404 or HMPREF9228_1194

11. pyruvate:ferredoxin 2-oxidoreductase (CoA-acetylating), EC 1.2.7.-, 1.2.7.1
   H(+) + CO(2) + reduced ferredoxin + acetyl-CoA(4-) <=> CoA + oxidized ferredoxin + pyruvate  (intracellular)
   Genes: HMPREF9228_1065 or HMPREF9228_1194

12. ATP:oxaloacetate carboxy-lyase (transphosphorylating;phosphoenolpyruvate-forming), EC 4.1.1.49
   CO(2) + ADP + phosphoenolpyruvate <=> ATP + oxaloacetate  (intracellular)
   Genes: HMPREF9228_0044

13. acetyl-CoA:oxaloacetate C-acetyltransferase (thioester-hydrolysing), EC 2.3.3.1, 2.3.3.3, 4.1.3.7
   H2O + acetyl-CoA(4-) + oxaloacetate <=> H(+) + CoA + citrate  (intracellular)
   Genes: HMPREF9228_1508

14. citrate hydro-lyase (cis-aconitate-forming), EC 4.2.1.3, 4.2.1.4
   H2O + cis-aconitate(3-) <=> citrate  (intracellular)
   Genes: HMPREF9228_0679

15. acetyl-CoA:oxaloacetate C-acetyltransferase [(pro-S)-carboxymethyl-forming, ADP-phosphorylating], EC 2.3.3.8, 4.1.3.6
   CoA + citrate + ATP <=> acetyl-CoA(4-) + oxaloacetate + ADP + phosphate  (intracellular)
   Genes: HMPREF9228_1508

16. GTP:oxaloacetate carboxy-lyase (adding GTP;phosphoenolpyruvate-forming), EC 4.1.1.32
   H(+) + oxaloacetate + GTP <=> CO(2) + GDP(2-) + phosphoenolpyruvate  (intracellular)
   Genes: HMPREF9228_0044

17. ITP:oxaloacetate carboxy-lyase (adding ITP; phosphoenolpyruvate-forming), EC 4.1.1.32, 4.1.1.49
   H(+) + CO(2) + phosphoenolpyruvate + IDP <=> ITP(3-) + oxaloacetate  (intracellular)
   Genes: HMPREF9228_0044

18. Succinate:CoA ligase (IDP-forming), EC 6.2.1.4
   H(+) + phosphate + IDP + succinyl-CoA(5-) <=> CoA + succinate(2-) + ITP(3-)  (intracellular)
   Genes: HMPREF9228_0839 or HMPREF9228_0840

19. Succinate:CoA ligase (ADP-forming), EC 6.2.1.4, 6.2.1.5
   ADP + phosphate + succinyl-CoA(5-) <=> CoA + succinate(2-) + ATP  (intracellular)
   Genes: HMPREF9228_0839 or HMPREF9228_0840

20. Succinate:CoA ligase (GDP-forming), EC 6.2.1.4
   H(+) + CoA + succinate(2-) + GTP <=> GDP(2-) + phosphate + succinyl-CoA(5-)  (intracellular)
   Genes: HMPREF9228_0839 or HMPREF9228_0840

21. Succinate:ubiquinone oxidoreductase, EC 1.3.5.1
   succinate(2-) + Ubiquinone <=> Ubiquinol + fumarate(2-)  (intracellular)
   Genes: HMPREF9228_1048 or HMPREF9228_1049

22. Isocitrate:NADP+ oxidoreductase, EC 1.1.1.42
   H(+) + oxalatosuccinate(3-) + NADPH <=> NADP(+) + isocitrate(3-)  (intracellular)
   Genes: HMPREF9228_0768

23. isocitrate hydro-lyase (cis-aconitate-forming), EC 4.2.1.3
   H2O + cis-aconitate(3-) <=> isocitrate(3-)  (intracellular)
   Genes: HMPREF9228_0679